# Viral life cycle - HIV-1 - Rhodococcus sp. B7740
KEGG pathway rhb03250
Organism: Rhodococcus sp. B7740 (Prokaryotes > Bacteria > Actinomycetota > Rhodococcus)
Genes are placed on KEGG's reference pathway by orthology. The organism may not use every step.
Class: Genetic Information Processing > Information processing in viruses

Genes:
  NY08_3691: Peptidyl-prolyl cis-trans isomerase [K03767; EC 5.2.1.8]
